One subsystem of Path2Models BMID000000142203, a genome-scale metabolic model of Bacillus thuringiensis HD-771: 9 reactions and 5 genes.
The model assigns no subsystems; reactions are grouped by the KEGG pathway of their KEGG reaction, so a group may be only a fragment of its pathway. Arrows are two-way because the pipeline did not curate directions.

1. ATP:FMN adenylyltransferase, EC 2.7.7.2
   H(+) + ATP + flavin mononucleotide ⇌ diphosphate(3-) + FAD  (intracellular)
   Genes: BTG_00205

2. GTP 7,8-8,9-dihydrolase (diphosphate-forming), EC 3.5.4.25
   3 H2O + GTP ⇌ 2 H(+) + diphosphate(3-) + formate + 2,5-diamino-4-hydroxy-6-(5-phosphonatoribosylamino)pyrimidine(3-)  (intracellular)
   Genes: BTG_28845

3. 2,5-Diamino-6-hydroxy-4-(5-phosphoribosylamino)-pyrimidine 2-aminohydrolase, EC 3.5.4.26
   H(+) + H2O + 2,5-diamino-4-hydroxy-6-(5-phosphonatoribosylamino)pyrimidine(3-) ⇌ NH4(+) + 5-amino-6-(5-phospho-D-ribosylamino)uracil  (intracellular)
   Genes: BTG_28855

4. 5-amino-6-(5-phosphoribitylamino)uracil:NADP+ 1'-oxidoreductase, EC 1.1.1.193
   H(+) + 5-amino-6-(5-phospho-D-ribosylamino)uracil + NADPH ⇌ 5-amino-6-(5-phospho-D-ribitylamino)uracil + NADP(+)  (intracellular)
   Genes: BTG_28855

5. D-ribulose 5-phosphate formate-lyase (L-3,4-dihydroxybutan-2-one 4-phosphate-forming), EC 4.1.99.12
   H(+) + 1-deoxy-L-glycero-tetrulose 4-phosphate + formate ⇌ D-ribulose 5-phosphate(2-)  (intracellular)
   Genes: BTG_28845

6. ATP:riboflavin 5'-phosphotransferase, EC 2.7.1.26
   H(+) + flavin mononucleotide + ADP ⇌ riboflavin + ATP  (intracellular)
   Genes: BTG_00205

7. 6,7-Dimethyl-8-(1-D-ribityl)lumazine:6,7-dimethyl-8-(1-D-ribityl)lumazine 2,3-butanediyltransferase, EC 2.5.1.9
   H(+) + riboflavin + 5-amino-6-(D-ribitylamino)uracil ⇌ H(+) + 2 6,7-dimethyl-8-(1-D-ribityl)lumazine  (intracellular)
   Genes: BTG_28850

8. 5-amino-6-(D-ribitylamino)uracil butanedionetransferase, EC 2.5.1.78, 2.5.1.9
   H(+) + 6,7-dimethyl-8-(1-D-ribityl)lumazine + 2 H2O + phosphate ⇌ H(+) + 1-deoxy-L-glycero-tetrulose 4-phosphate + 5-amino-6-(D-ribitylamino)uracil  (intracellular)
   Genes: BTG_28840

9. CTP:riboflavin 5'-phosphotransferase, EC 2.7.1.161
   H(+) + CDP + flavin mononucleotide ⇌ riboflavin + CTP(3-)  (intracellular)
   Genes: BTG_00205

Subsystem: Riboflavin metabolism